A KEGG organism pathway
Organism: Rhodococcus sp. M8-33 (Prokaryotes > Bacteria > Actinomycetota > Rhodococcus)
Derived from the reference map by orthology, which does not show that the pathway is active here.
Only part of this genome's gene assignments is listed here.

[Reactions]
- 2,5-Diamino-6-(5-phospho-D-ribosylamino)pyrimidin-4(3H)-one => 5-Amino-6-(5'-phosphoribosylamino)uracil. 2,5-Diamino-6-(5-phospho-D-ribosylamino)pyrimidin-4(3H)-one + H2O <=> 5-Amino-6-(5'-phosphoribosylamino)uracil + Ammonia (R03459, EC 3.5.4.26). Catalysed by diaminohydroxyphosphoribosylaminopyrimidine deaminase / 5-amino-6-(5-phosphoribosylamino)uracil reductase: ribD (QWW98_02865).
- 5-Amino-6-(5'-phosphoribosylamino)uracil => 5-Amino-6-(5'-phospho-D-ribitylamino)uracil. 5-Amino-6-(5'-phospho-D-ribitylamino)uracil + NADP+ <=> 5-Amino-6-(5'-phosphoribosylamino)uracil + NADPH + H+ (R03458, EC 1.1.1.193). Catalysed by diaminohydroxyphosphoribosylaminopyrimidine deaminase / 5-amino-6-(5-phosphoribosylamino)uracil reductase: ribD.
- 5-Amino-6-(1-D-ribitylamino)uracil + L-3,4-Dihydroxybutan-2-one 4-phosphate => 6,7-Dimethyl-8-(D-ribityl)lumazine. 5-Amino-6-(1-D-ribitylamino)uracil + L-3,4-Dihydroxybutan-2-one 4-phosphate <=> 6,7-Dimethyl-8-(D-ribityl)lumazine + 2 H2O + Orthophosphate (R04457, EC 2.5.1.78). Catalysed by 6,7-dimethyl-8-ribityllumazine synthase: ribH (QWW98_02880).
- Reduced FMN => Dimethylbenzimidazole. Reduced FMN + Oxygen <=> Dimethylbenzimidazole + D-Erythrose 4-phosphate + H2O (R09083, EC 1.13.11.79). Catalysed by 5,6-dimethylbenzimidazole synthase: bluB (QWW98_22550).
- Prenol => Dimethylallyl phosphate. Prenol + ATP <=> Dimethylallyl phosphate + ADP (R12897, EC 2.7.1.-). Catalysed by hydroxyethylthiazole kinase: thiM (QWW98_05430).

Name of this pathway: Riboflavin metabolism - Rhodococcus sp. M8-33
KEGG pathway rhoq00740
Class: Metabolism > Metabolism of cofactors and vitamins
